One subsystem of "'Nostoc azollae' 0708" (bernardnguyen/RetSynth), a genome-scale metabolic model of 'Nostoc azollae' 0708: 7 reactions and 5 genes.
The model file names no subsystems; reactions are grouped by the subsystem or pathway that their identifiers have in BiGG, VMH, KEGG or MetaCyc, so a group may be only a fragment of its pathway.

reaction | equation | compartment | EC | gene rule | PMID
rxn07312 | S-Adenosyl-L-methionine + Cycloartenol <-> S-Adenosyl-homocysteine + H+ + 24-Methylenecycloartanol | cytosol | 2.1.1.41 | 551115_._6_._peg_._6531 | -
S-Adenosyl-L-methionine:zymosterol C-methyltransferase | S-Adenosyl-L-methionine + Zymosterol <-> S-Adenosyl-homocysteine + H+ + Fecosterol | cytosol | 2.1.1.41 | 551115_._6_._peg_._6531 | -
cholesterol ester acylhydrolase | H2O + Cholesterol ester <-> Carboxylic acid + H+ + Cholesterol | cytosol | 3.1.1.13 | 551115_._6_._peg_._2324 or 551115_._6_._peg_._2846 or 551115_._6_._peg_._6950 | -
Cholesterol:NAD+ delta7-oxidoreductase | NAD + Cholesterol <-> NADH + H+ + Provitamin D3 | cytosol | 1.3.1.21 | 551115_._6_._peg_._237 | -
Cholesterol:NADP+ delta7-oxidoreductase | NADP + Cholesterol <-> NADPH + H+ + Provitamin D3 | cytosol | 1.3.1.21 | 551115_._6_._peg_._237 | -
(S)-2,3-Epoxysqualene mutase (cyclizing, lanosterol-forming) | Lanosterol -> Squalene 2,3-oxide | cytosol | 5.4.99.7 | - | -
squalene,NADPH:oxygen oxidoreductase (2,3-epoxidizing) | H2O + NADP + Squalene 2,3-oxide -> NADPH + O2 + H+ + Supraene | cytosol | 1.14.13.132, 1.14.99.7 | - | -

Genes: 551115_._6_._peg_._6531, 551115_._6_._peg_._237, 551115_._6_._peg_._2324, 551115_._6_._peg_._2846, 551115_._6_._peg_._6950

Subsystem: Steroid biosynthesis